One subsystem of FNEF8-bin_6_1_model_KBase_model (celawson87/reverseEcology), a genome-scale metabolic model of an organism or community that the file does not name: 7 reactions and 9 genes.
The model file names no subsystems; reactions are grouped by the subsystem or pathway that their identifiers have in BiGG, VMH, KEGG or MetaCyc, so a group may be only a fragment of its pathway.

1. phosphate oxaloacetate carboxy lyase adding phosphatephosphoenolpyruvate forming, EC 4.1.1.31
   Phosphate + Oxaloacetate + H+ ⇌ H2O + CO2 + Phosphoenolpyruvate  (cytosol_0)
   Genes: FNEF8-bin_6.genome.CDS.4618 or FNEF8-bin_6.genome.CDS.3410

2. (S)-Lactate:ferricytochrome-c 2-oxidoreductase, EC 1.1.2.3
   2 Cytochrome c3+ + L-Lactate ⇌ Pyruvate + 2 H+ + 2 Cytochrome c2+  (cytosol_0)
   Genes: FNEF8-bin_6.genome.CDS.3541 or FNEF8-bin_6.genome.CDS.3675

3. ATP:pyruvate,water phosphotransferase, EC 2.7.9.2
   H2O + ATP + Pyruvate → Phosphate + AMP + Phosphoenolpyruvate + 3 H+  (cytosol_0)
   Genes: FNEF8-bin_6.genome.CDS.3738

4. S Lactoylglutathione hydrolase, EC 3.1.2.6
   H2O + (R)-S-Lactoylglutathione → GSH + H+ + D-Lactate  (cytosol_0)
   Genes: FNEF8-bin_6.genome.CDS.3605

5. S Lactoylglutathione methylglyoxal lyase isomerizing, EC 4.4.1.5
   (R)-S-Lactoylglutathione ⇌ GSH + 2-Oxopropanal  (cytosol_0)
   Genes: FNEF8-bin_6.genome.CDS.2467

6. acetyl CoA glyoxylate C acetyltransferase thioester hydrolysing carboxymethyl forming, EC 2.3.3.9, 4.1.3.2
   H2O + Acetyl-CoA + Glyoxalate → CoA + H+ + L-Malate  (cytosol_0)
   Genes: FNEF8-bin_6.genome.CDS.4301

7. (S)-Malate:NADP+ oxidoreductase(oxaloacetate-decarboxylating), EC 1.1.1.40
   NADP + L-Malate → NADPH + CO2 + Pyruvate  (cytosol_0)
   Genes: FNEF8-bin_6.genome.CDS.4581

Genes: FNEF8-bin_6.genome.CDS.3738, FNEF8-bin_6.genome.CDS.4618, FNEF8-bin_6.genome.CDS.3410, FNEF8-bin_6.genome.CDS.3541, FNEF8-bin_6.genome.CDS.3675, FNEF8-bin_6.genome.CDS.4581, FNEF8-bin_6.genome.CDS.3605, FNEF8-bin_6.genome.CDS.4301, FNEF8-bin_6.genome.CDS.2467

Subsystem: Pyruvate metabolism